Pathway: Microbial metabolism in diverse environments - Bacillus cytotoxicus (part 2 of 2)
KEGG pathway bcy01120
Organism: Bacillus cytotoxicus (Prokaryotes > Bacteria > Bacilli > Bacillus)
Projected from a reference pathway through KEGG orthologs, so not all of it need apply to this organism.

Further reactions
* Nitrate <=> Nitrite. Nitrate + Hydroquinone <=> Nitrite + Quinone + H2O (R09497, EC 1.7.5.1). Catalysed by nitrate reductase / nitrite oxidoreductase, alpha subunit: Bcer98_3399; nitrate reductase / nitrite oxidoreductase, beta subunit: Bcer98_3400; nitrate reductase gamma subunit: Bcer98_3402.
* Thiosulfate <=> Tetrathionate. 2 Thiosulfate + Decylubiquinone <=> Tetrathionate + Decylubiquinol (R07177, EC 1.8.5.2). Catalysed by thiosulfate dehydrogenase (quinone) large subunit: Bcer98_3072.
* Acetaldehyde <=> Acetate. Acetaldehyde + NAD+ + H2O <=> Acetate + NADH + H+ (R00710, EC 1.2.1.3). Catalysed by aldehyde dehydrogenase (NAD+): Bcer98_1006, Bcer98_2229.
* Glycolate <=> Glyoxylate. Glycolate + NADP+ <=> Glyoxylate + NADPH + H+ (R00465, EC 1.1.1.79). Catalysed by glyoxylate/hydroxypyruvate/2-ketogluconate reductase: Bcer98_3514.
* Glycolate <=> Glyoxylate. Glycolate + Oxygen <=> Glyoxylate + Hydrogen peroxide (R00475, EC 1.1.3.15). Catalysed by glycolate dehydrogenase FAD-linked subunit: Bcer98_1018; glycolate dehydrogenase iron-sulfur subunit: Bcer98_1017.
* Glycolate <=> Glyoxylate. Glycolate + Acceptor <=> Glyoxylate + Reduced acceptor (R00476, EC 1.1.99.14). Catalysed by glycolate dehydrogenase FAD-linked subunit: Bcer98_1018; glycolate dehydrogenase iron-sulfur subunit: Bcer98_1017.
* (S)-Malate <=> Glyoxylate. (S)-Malate + CoA <=> Acetyl-CoA + H2O + Glyoxylate (R00472, EC 2.3.3.9). Catalysed by malate synthase: Bcer98_0853.
* Pyruvate <=> Phosphoenolpyruvate. ATP + Pyruvate <=> ADP + Phosphoenolpyruvate (R00200, EC 2.7.1.40). Catalysed by pyruvate kinase: Bcer98_3282.
* Phosphonoacetaldehyde <=> Acetaldehyde. Phosphonoacetaldehyde + H2O <=> Acetaldehyde + Orthophosphate (R00747, EC 3.11.1.1). Catalysed by phosphonoacetaldehyde hydrolase: Bcer98_1051.
* Pyruvate <=> Acetyl-CoA. Pyruvate + CoA + NAD+ <=> Acetyl-CoA + CO2 + NADH + H+ (R00209, EC 1.2.1.104). Catalysed by pyruvate dehydrogenase E1 component subunit alpha: Bcer98_2674; pyruvate dehydrogenase E1 component subunit beta: Bcer98_2673; dihydrolipoyl dehydrogenase: Bcer98_2671, Bcer98_2857; pyruvate dehydrogenase E2 component (dihydrolipoyllysine-residue acetyltransferase): Bcer98_2672.
* Pyruvate <=> Acetyl-CoA. Acetyl-CoA + Formate <=> CoA + Pyruvate (R00212, EC 2.3.1.54). Catalysed by formate C-acetyltransferase: Bcer98_0431.
* Succinate semialdehyde <=> Succinate. Succinate semialdehyde + NAD+ + H2O <=> Succinate + NADH + H+ (R00713, EC 1.2.1.16). Catalysed by succinate-semialdehyde dehydrogenase / glutarate-semialdehyde dehydrogenase: Bcer98_0306.
* Succinate semialdehyde <=> Succinate. Succinate semialdehyde + NADP+ + H2O <=> Succinate + NADPH + H+ (R00714, EC 1.2.1.16, 1.2.1.79). Catalysed by succinate-semialdehyde dehydrogenase / glutarate-semialdehyde dehydrogenase: Bcer98_0306.
* (S)-3-Hydroxybutanoyl-CoA <=> Acetoacetyl-CoA. (S)-3-Hydroxybutanoyl-CoA + NADP+ <=> Acetoacetyl-CoA + NADPH + H+ (R01976, EC 1.1.1.157). Catalysed by 3-hydroxybutyryl-CoA dehydrogenase: Bcer98_3864.
* L-Glutamate <=> L-Glutamine. 2 L-Glutamate + NADP+ <=> L-Glutamine + 2-Oxoglutarate + NADPH + H+ (R00114, EC 1.4.1.13). Catalysed by glutamate synthase (NADPH) large chain: Bcer98_0452.
* L-Glutamate <=> 2-Oxoglutarate. L-Glutamate + NAD+ + H2O <=> 2-Oxoglutarate + Ammonia + NADH + H+ (R00243, EC 1.4.1.2). Catalysed by glutamate dehydrogenase: Bcer98_1214.
* 2-Oxoglutarate <=> Succinyl-CoA. 2-Oxoglutarate + CoA + NAD+ <=> Succinyl-CoA + CO2 + NADH + H+ (R08549, EC 1.2.1.105). Catalysed by 2-oxoglutarate dehydrogenase E1 component: Bcer98_0961; dihydrolipoyl dehydrogenase: Bcer98_2671, Bcer98_2857; 2-oxoglutarate dehydrogenase E2 component (dihydrolipoamide succinyltransferase): Bcer98_0960.
* 4-Aminobutanoate <=> Succinate semialdehyde. 4-Aminobutanoate + 2-Oxoglutarate <=> Succinate semialdehyde + L-Glutamate (R01648, EC 2.6.1.19). Catalysed by 4-aminobutyrate aminotransferase / (S)-3-amino-2-methylpropionate transaminase / 5-aminovalerate transaminase: Bcer98_0303.
* L-Glutamyl-tRNA(Glu) <=> (S)-4-Amino-5-oxopentanoate. L-Glutamyl-tRNA(Glu) + NADPH + H+ <=> (S)-4-Amino-5-oxopentanoate + tRNA(Glu) + NADP+ (R04109, EC 1.2.1.70). Catalysed by glutamyl-tRNA reductase: Bcer98_3182.
* (S)-4-Amino-5-oxopentanoate <=> 5-Aminolevulinate. 5-Aminolevulinate <=> (S)-4-Amino-5-oxopentanoate (R02272, EC 5.4.3.8). Catalysed by glutamate-1-semialdehyde 2,1-aminomutase: Bcer98_0453, Bcer98_3177.
* 5-Aminolevulinate <=> Porphobilinogen. 2 5-Aminolevulinate <=> Porphobilinogen + 2 H2O (R00036, EC 4.2.1.24). Catalysed by porphobilinogen synthase: Bcer98_3178.
* Porphobilinogen <=> Hydroxymethylbilane. 4 Porphobilinogen + H2O <=> Hydroxymethylbilane + 4 Ammonia (R00084, EC 2.5.1.61). Catalysed by hydroxymethylbilane synthase: Bcer98_3180.
* Hydroxymethylbilane <=> Uroporphyrinogen III. Hydroxymethylbilane <=> Uroporphyrinogen III + H2O (R03165, EC 4.2.1.75). Catalysed by uroporphyrinogen-III synthase: Bcer98_3179; uroporphyrinogen III methyltransferase / synthase: Bcer98_0206.
* Uroporphyrinogen III <=> Precorrin 2. 2 S-Adenosyl-L-methionine + Uroporphyrinogen III <=> 2 S-Adenosyl-L-homocysteine + Precorrin 2 (R03194, EC 2.1.1.107). Catalysed by uroporphyrin-III C-methyltransferase: Bcer98_1148; uroporphyrinogen III methyltransferase / synthase: Bcer98_0206.
* Isocitrate <=> Glyoxylate. Isocitrate <=> Succinate + Glyoxylate (R00479, EC 4.1.3.1). Catalysed by isocitrate/methylisocitrate lyase: Bcer98_0854.
* 3-Phospho-D-glycerate <=> 3-Phosphonooxypyruvate. 3-Phospho-D-glycerate + NAD+ <=> 3-Phosphonooxypyruvate + NADH + H+ (R01513, EC 1.1.1.95). Catalysed by D-3-phosphoglycerate dehydrogenase / 2-oxoglutarate reductase: Bcer98_2085.
* D-Glyceraldehyde 3-phosphate <=> 3-Phospho-D-glycerate. D-Glyceraldehyde 3-phosphate + NADP+ + H2O <=> 3-Phospho-D-glycerate + NADPH + H+ (R01058, EC 1.2.1.9). Catalysed by glyceraldehyde-3-phosphate dehydrogenase (NADP+): Bcer98_0684.
* Glycerone phosphate <=> Methylglyoxal. Glycerone phosphate <=> Methylglyoxal + Orthophosphate (R01016, EC 4.2.3.3). Catalysed by methylglyoxal synthase: Bcer98_1257.
* D-Ribose 5-phosphate <=> 5-Phospho-alpha-D-ribose 1-diphosphate. ATP + D-Ribose 5-phosphate <=> AMP + 5-Phospho-alpha-D-ribose 1-diphosphate (R01049, EC 2.7.6.1). Catalysed by ribose-phosphate pyrophosphokinase: Bcer98_0045.
* D-Lysine <=> 6-Amino-2-oxohexanoate. D-Lysine + 2-Oxo acid <=> 6-Amino-2-oxohexanoate + D-Amino acid (R02851, EC 2.6.1.21). Catalysed by D-alanine transaminase: Bcer98_1655, Bcer98_3767.
* L-Serine <=> O-Acetyl-L-serine. L-Serine + Acetyl-CoA <=> O-Acetyl-L-serine + CoA (R00586, EC 2.3.1.30). Catalysed by serine O-acetyltransferase: Bcer98_0083.
* Hydrogen sulfide + O-Acetyl-L-serine <=> Acetate + L-Cysteine. O-Acetyl-L-serine + Hydrogen sulfide <=> L-Cysteine + Acetate (R00897, EC 2.5.1.47). Catalysed by cysteine synthase: Bcer98_0063, Bcer98_1438.
* L-Serine <=> 5,10-Methylenetetrahydromethanopterin. L-Serine + 5,6,7,8-Tetrahydromethanopterin <=> 5,10-Methylenetetrahydromethanopterin + Glycine + H2O (R09099, EC 2.1.2.1). Catalysed by glycine hydroxymethyltransferase: Bcer98_3835.
* 2-Phospho-D-glycerate <=> 3-Phospho-D-glycerate (R01518, EC 5.4.2.11, 5.4.2.12). Catalysed by 2,3-bisphosphoglycerate-dependent phosphoglycerate mutase: Bcer98_1794; 2,3-bisphosphoglycerate-independent phosphoglycerate mutase: Bcer98_3679.
* alpha-D-Glucose 6-phosphate <=> beta-D-Fructose 6-phosphate (R02740, EC 5.3.1.9). Catalysed by glucose-6-phosphate isomerase: Bcer98_3509.
* Homogentisate <=> 4-Maleylacetoacetate. Homogentisate + Oxygen <=> 4-Maleylacetoacetate (R02519, EC 1.13.11.5). Catalysed by homogentisate 1,2-dioxygenase: Bcer98_0230.
* Formate <=> CO2. Formate + NAD+ <=> H+ + CO2 + NADH (R00519, EC 1.17.1.9). Catalysed by formate dehydrogenase major subunit: Bcer98_0505.
* 2,3-Dihydroxytoluene <=> 2-Hydroxy-6-keto-2,4-heptadienoate. 2,3-Dihydroxytoluene + Oxygen <=> 2-Hydroxy-6-keto-2,4-heptadienoate (R04089, EC 1.13.11.2). Catalysed by catechol 2,3-dioxygenase: Bcer98_3078.
* D-Gluconic acid <=> 6-Phospho-D-gluconate. ATP + D-Gluconic acid <=> ADP + 6-Phospho-D-gluconate (R01737, EC 2.7.1.12). Catalysed by gluconokinase: Bcer98_1663.
* D-Gluconic acid <=> 2-Keto-D-gluconic acid. D-Gluconic acid + NADP+ <=> 2-Keto-D-gluconic acid + NADPH + H+ (R01739, EC 1.1.1.215). Catalysed by glyoxylate/hydroxypyruvate/2-ketogluconate reductase: Bcer98_3514.
* L-Aspartate 4-semialdehyde <=> (2S,4S)-4-Hydroxy-2,3,4,5-tetrahydrodipicolinate. L-Aspartate 4-semialdehyde + Pyruvate <=> (2S,4S)-4-Hydroxy-2,3,4,5-tetrahydrodipicolinate + H2O (R10147, EC 4.3.3.7). Catalysed by 4-hydroxy-tetrahydrodipicolinate synthase: Bcer98_0964, Bcer98_2451.
* 3-Hydroxypimeloyl-CoA <=> 3-Oxopimeloyl-CoA. 3-Hydroxypimeloyl-CoA + NAD+ <=> 3-Oxopimeloyl-CoA + NADH + H+ (R05305, EC 1.1.1.35). Catalysed by 3-hydroxyacyl-CoA dehydrogenase: Bcer98_3597.
* 3-Oxopimeloyl-CoA <=> Glutaryl-CoA. 3-Oxopimeloyl-CoA + CoA <=> Glutaryl-CoA + Acetyl-CoA (R05586, EC 2.3.1.16). Catalysed by acetyl-CoA acyltransferase: Bcer98_3596.
* Ammonia <=> L-Glutamine. ATP + L-Glutamate + Ammonia <=> ADP + Orthophosphate + L-Glutamine (R00253, EC 6.3.1.2). Catalysed by glutamine synthetase: Bcer98_2381.
* 3'-Phosphoadenylyl sulfate <=> Adenylyl sulfate. 3'-Phosphoadenylyl sulfate + H2O <=> Adenylyl sulfate + Orthophosphate (R00508, EC 3.1.3.7). Catalysed by bifunctional oligoribonuclease and PAP phosphatase NrnA: Bcer98_3291.
* O-Succinyl-L-homoserine + Hydrogen sulfide <=> L-Homocysteine + Succinate (R01288, EC 2.5.1.48). Catalysed by cystathionine gamma-synthase: Bcer98_2985.
* Thiosulfate <=> Sulfite. Thiosulfate + Cyanide ion <=> Sulfite + Thiocyanate (R01931, EC 2.8.1.1). Catalysed by thiosulfate/3-mercaptopyruvate sulfurtransferase: Bcer98_1310.
* Carbamoyl phosphate <=> Ammonia + CO2. ATP + Ammonia + HCO3- <=> ADP + Carbamoyl phosphate + H2O (R00150, EC 2.7.2.2). Catalysed by carbamate kinase: Bcer98_0351.
* D-Glucose 1-phosphate <=> UDP-glucose. UTP + D-Glucose 1-phosphate <=> Diphosphate + UDP-glucose (R00289, EC 2.7.7.9). Catalysed by UTP--glucose-1-phosphate uridylyltransferase: Bcer98_2075, Bcer98_3529.
* UDP-glucose <=> UDP-glucuronate. UDP-glucose + H2O + 2 NAD+ <=> UDP-glucuronate + 2 NADH + 2 H+ (R00286, EC 1.1.1.22). Catalysed by UDPglucose 6-dehydrogenase: Bcer98_2076, Bcer98_2155.
* Ethanol <=> Acetaldehyde. Ethanol + NAD+ <=> Acetaldehyde + NADH + H+ (R00754, EC 1.1.1.1). Catalysed by alcohol dehydrogenase, propanol-preferring: Bcer98_0768.
* D-Fructose 1-phosphate <=> Glycerone phosphate. D-Fructose 1-phosphate <=> Glycerone phosphate + D-Glyceraldehyde (R02568, EC 4.1.2.13). Catalysed by fructose-bisphosphate aldolase, class II: Bcer98_3856.
* beta-D-Glucose <=> D-Glucono-1,5-lactone. beta-D-Glucose + NAD+ <=> D-Glucono-1,5-lactone + NADH + H+ (R01520, EC 1.1.1.47). Catalysed by glucose 1-dehydrogenase: Bcer98_3132.
* beta-D-Glucose <=> D-Glucono-1,5-lactone. beta-D-Glucose + NADP+ <=> D-Glucono-1,5-lactone + NADPH + H+ (R01521, EC 1.1.1.47). Catalysed by glucose 1-dehydrogenase: Bcer98_3132.
* beta-D-Glucose <=> beta-D-Glucose 6-phosphate. ATP + beta-D-Glucose <=> ADP + beta-D-Glucose 6-phosphate (R01600, EC 2.7.1.2). Catalysed by glucokinase: Bcer98_2991.
* alpha-D-Glucose <=> alpha-D-Glucose 6-phosphate. ATP + alpha-D-Glucose <=> ADP + alpha-D-Glucose 6-phosphate (R01786, EC 2.7.1.2). Catalysed by glucokinase: Bcer98_2991.
* D-Glucose 1-phosphate <=> alpha-D-Glucose 6-phosphate (R00959, EC 5.4.2.2). Catalysed by phosphoglucomutase: Bcer98_3530.
* Butanoyl-CoA <=> Crotonoyl-CoA. Butanoyl-CoA + FAD <=> FADH2 + Crotonoyl-CoA (R01175, EC 1.3.8.1). Catalysed by butyryl-CoA dehydrogenase: Bcer98_3862.
* L-Homoserine <=> O-Phospho-L-homoserine. ATP + L-Homoserine <=> ADP + O-Phospho-L-homoserine (R01771, EC 2.7.1.39). Catalysed by homoserine kinase: Bcer98_1498.
* O-Phospho-L-homoserine <=> L-Threonine. O-Phospho-L-homoserine + H2O <=> L-Threonine + Orthophosphate (R01466, EC 4.2.3.1). Catalysed by threonine synthase: Bcer98_1497.
* L-Homoserine <=> L-Aspartate 4-semialdehyde. L-Homoserine + NAD+ <=> L-Aspartate 4-semialdehyde + NADH + H+ (R01773, EC 1.1.1.3). Catalysed by homoserine dehydrogenase: Bcer98_1496, Bcer98_3923.
* L-Homoserine <=> L-Aspartate 4-semialdehyde. L-Homoserine + NADP+ <=> L-Aspartate 4-semialdehyde + NADPH + H+ (R01775, EC 1.1.1.3). Catalysed by homoserine dehydrogenase: Bcer98_1496, Bcer98_3923.
* L-Homoserine <=> O-Succinyl-L-homoserine. Succinyl-CoA + L-Homoserine <=> CoA + O-Succinyl-L-homoserine (R01777, EC 2.3.1.46). Catalysed by homoserine O-acetyltransferase/O-succinyltransferase: Bcer98_3407; homoserine O-succinyltransferase/O-acetyltransferase: Bcer98_3924.
* (S)-Lactate <=> Pyruvate. (S)-Lactate + NAD+ <=> Pyruvate + NADH + H+ (R00703, EC 1.1.1.27). Catalysed by L-lactate dehydrogenase: Bcer98_1484, Bcer98_3505, Bcer98_3591.
* 4-Hydroxyphenylacetate <=> 3,4-Dihydroxyphenylacetate. 4-Hydroxyphenylacetate + Oxygen + NADH + H+ <=> 3,4-Dihydroxyphenylacetate + NAD+ + H2O (R02698, EC 1.14.14.9). Catalysed by 4-hydroxyphenylacetate 3-monooxygenase: Bcer98_0966.
* N-Succinyl-LL-2,6-diaminoheptanedioate <=> LL-2,6-Diaminoheptanedioate. N-Succinyl-LL-2,6-diaminoheptanedioate + H2O <=> Succinate + LL-2,6-Diaminoheptanedioate (R02734, EC 3.5.1.18). Catalysed by succinyl-diaminopimelate desuccinylase: Bcer98_3367.
* LL-2,6-Diaminoheptanedioate <=> meso-2,6-Diaminoheptanedioate (R02735, EC 5.1.1.7). Catalysed by diaminopimelate epimerase: Bcer98_3545.
* meso-2,6-Diaminoheptanedioate <=> L-Lysine. meso-2,6-Diaminoheptanedioate <=> L-Lysine + CO2 (R00451, EC 4.1.1.20). Catalysed by diaminopimelate decarboxylase: Bcer98_0160, Bcer98_1141.
* D-Fructose <=> D-Fructose 1-phosphate. Protein N(pi)-phospho-L-histidine + D-Fructose <=> Protein histidine + D-Fructose 1-phosphate (R03232, EC 2.7.1.202). Catalysed by fructose PTS system EIIBC or EIIC component: Bcer98_2394.
* 2-Carboxy-2,5-dihydro-5-oxofuran-2-acetate <=> 2-Oxo-2,3-dihydrofuran-5-acetate. 2-Carboxy-2,5-dihydro-5-oxofuran-2-acetate <=> 2-Oxo-2,3-dihydrofuran-5-acetate + CO2 (R03470, EC 4.1.1.44). Catalysed by 4-carboxymuconolactone decarboxylase: Bcer98_1752.
* D-Allose 6-phosphate <=> D-Allulose 6-phosphate (R09030, EC 5.3.1.6). Catalysed by ribose 5-phosphate isomerase B: Bcer98_3837.
* 3-Hydroxy-3-(4-methylpent-3-en-1-yl)glutaryl-CoA <=> 7-Methyl-3-oxo-6-octenoyl-CoA. 3-Hydroxy-3-(4-methylpent-3-en-1-yl)glutaryl-CoA <=> 7-Methyl-3-oxo-6-octenoyl-CoA + Acetate (R08090, EC 4.1.3.4). Catalysed by hydroxymethylglutaryl-CoA lyase: Bcer98_1805.
* 7-Methyl-3-oxo-6-octenoyl-CoA <=> 5-Methylhex-4-enoyl-CoA + Acetyl-CoA. 7-Methyl-3-oxo-6-octenoyl-CoA + CoA <=> 5-Methylhex-4-enoyl-CoA + Acetyl-CoA (R08091, EC 2.3.1.16). Catalysed by acetyl-CoA acyltransferase: Bcer98_3596.
* 5-Methyl-3-oxo-4-hexenoyl-CoA <=> 3-Methylcrotonyl-CoA. 5-Methyl-3-oxo-4-hexenoyl-CoA + CoA <=> 3-Methylcrotonyl-CoA + Acetyl-CoA (R08095, EC 2.3.1.16). Catalysed by acetyl-CoA acyltransferase: Bcer98_3596.
* 2-Aminoethylphosphonate <=> Phosphonoacetaldehyde. 2-Aminoethylphosphonate + Pyruvate <=> Phosphonoacetaldehyde + L-Alanine (R04152, EC 2.6.1.37). Catalysed by 2-aminoethylphosphonate-pyruvate transaminase: Bcer98_1052.
* O-Phospho-L-serine <=> 3-Phosphonooxypyruvate. O-Phospho-L-serine + 2-Oxoglutarate <=> 3-Phosphonooxypyruvate + L-Glutamate (R04173, EC 2.6.1.52). Catalysed by phosphoserine aminotransferase: Bcer98_2086.
* 2,3,4,5-Tetrahydrodipicolinate <=> (2S,4S)-4-Hydroxy-2,3,4,5-tetrahydrodipicolinate. 2,3,4,5-Tetrahydrodipicolinate + NAD+ + H2O <=> (2S,4S)-4-Hydroxy-2,3,4,5-tetrahydrodipicolinate + NADH + H+ (R04198, EC 1.17.1.8). Catalysed by 4-hydroxy-tetrahydrodipicolinate reductase: Bcer98_1256.
* 2,3,4,5-Tetrahydrodipicolinate <=> (2S,4S)-4-Hydroxy-2,3,4,5-tetrahydrodipicolinate. 2,3,4,5-Tetrahydrodipicolinate + NADP+ + H2O <=> (2S,4S)-4-Hydroxy-2,3,4,5-tetrahydrodipicolinate + NADPH + H+ (R04199, EC 1.17.1.8). Catalysed by 4-hydroxy-tetrahydrodipicolinate reductase: Bcer98_1256.
* N-Succinyl-LL-2,6-diaminoheptanedioate <=> N-Succinyl-2-L-amino-6-oxoheptanedioate. N-Succinyl-LL-2,6-diaminoheptanedioate + 2-Oxoglutarate <=> N-Succinyl-2-L-amino-6-oxoheptanedioate + L-Glutamate (R04475, EC 2.6.1.17). Catalysed by acetylornithine/N-succinyldiaminopimelate aminotransferase: Bcer98_2826.
* 3-Sulfocatechol <=> 2-Hydroxymuconate. 3-Sulfocatechol + Oxygen + H2O <=> 2-Hydroxymuconate + Sulfite (R07795, EC 1.13.11.2). Catalysed by catechol 2,3-dioxygenase: Bcer98_3078.
* Chloroacetaldehyde <=> Chloroacetic acid. Chloroacetaldehyde + NAD+ + H2O <=> Chloroacetic acid + NADH + H+ (R05286, EC 1.2.1.3). Catalysed by aldehyde dehydrogenase (NAD+): Bcer98_1006, Bcer98_2229.
* trans-3-Chloro-2-propene-1-ol <=> trans-3-Chloroallyl aldehyde. trans-3-Chloro-2-propene-1-ol + NAD+ <=> trans-3-Chloroallyl aldehyde + NADH + H+ (R05233, EC 1.1.1.1). Catalysed by alcohol dehydrogenase, propanol-preferring: Bcer98_0768.
* trans-3-Chloroallyl aldehyde <=> trans-3-Chloroacrylic acid. trans-3-Chloroallyl aldehyde + H2O <=> trans-3-Chloroacrylic acid + 2 H+ (R05237, EC 1.2.1.3). Catalysed by aldehyde dehydrogenase (NAD+): Bcer98_1006, Bcer98_2229.
* cis-3-Chloro-2-propene-1-ol <=> cis-3-Chloroallyl aldehyde. cis-3-Chloro-2-propene-1-ol + NAD+ <=> cis-3-Chloroallyl aldehyde + NADH + H+ (R05234, EC 1.1.1.1). Catalysed by alcohol dehydrogenase, propanol-preferring: Bcer98_0768.
* cis-3-Chloroallyl aldehyde <=> cis-3-Chloroacrylic acid. cis-3-Chloroallyl aldehyde + H2O <=> cis-3-Chloroacrylic acid + 2 H+ (R05238, EC 1.2.1.3). Catalysed by aldehyde dehydrogenase (NAD+): Bcer98_1006, Bcer98_2229.
* 3-Vinylcatechol <=> 2-Hydroxy-6-oxoocta-2,4,7-trienoate. 3-Vinylcatechol + Oxygen <=> 2-Hydroxy-6-oxoocta-2,4,7-trienoate (R05404, EC 1.13.11.2). Catalysed by catechol 2,3-dioxygenase: Bcer98_3078.
* Benzoylacetyl-CoA <=> Benzoyl-CoA. Benzoylacetyl-CoA + CoA <=> Benzoyl-CoA + Acetyl-CoA (R05506, EC 2.3.1.16). Catalysed by acetyl-CoA acyltransferase: Bcer98_3596.
* 4-Chlorocatechol <=> 5-Chloro-2-hydroxymuconic semialdehyde. 4-Chlorocatechol + Oxygen <=> 5-Chloro-2-hydroxymuconic semialdehyde (R05406, EC 1.13.11.2). Catalysed by catechol 2,3-dioxygenase: Bcer98_3078.
* 1-Hydroxymethylnaphthalene <=> 1-Naphthaldehyde. 1-Hydroxymethylnaphthalene + NAD+ <=> 1-Naphthaldehyde + NADH + H+ (R06917, EC 1.1.1.1). Catalysed by alcohol dehydrogenase, propanol-preferring: Bcer98_0768.
* (2-Naphthyl)methanol <=> 2-Naphthaldehyde. (2-Naphthyl)methanol + NAD+ <=> 2-Naphthaldehyde + NADH + H+ (R06927, EC 1.1.1.1). Catalysed by alcohol dehydrogenase, propanol-preferring: Bcer98_0768.
* 3-Hydroxy-5-oxohexanoate <=> 3-Hydroxy-5-oxohexanoyl-CoA. 3-Hydroxy-5-oxohexanoate + Acetyl-CoA <=> 3-Hydroxy-5-oxohexanoyl-CoA + Acetate (R07832, EC 2.8.3.8). Catalysed by acetate CoA/acetoacetate CoA-transferase alpha subunit: Bcer98_1683; acetate CoA/acetoacetate CoA-transferase beta subunit: Bcer98_1684.
* Methanesulfonic acid <=> Sulfite. Methanesulfonic acid + Reduced FMN + Oxygen <=> FMN + Sulfite + H2O + Formaldehyde (R10206, EC 1.14.14.34, 1.14.14.5). Catalysed by alkanesulfonate monooxygenase: Bcer98_1997.
* 3,24-Dioxocholest-4-en-26-oyl-CoA <=> 3-Oxochol-4-en-24-oyl-CoA. 3,24-Dioxocholest-4-en-26-oyl-CoA + CoA <=> 3-Oxochol-4-en-24-oyl-CoA + Propanoyl-CoA (R13467, EC 2.3.1.16). Catalysed by acetyl-CoA acyltransferase: Bcer98_3596.
* 3,22-Dioxochol-4-en-24-oyl-CoA <=> 3-Oxopregnene-20-carboxyl-CoA. 3,22-Dioxochol-4-en-24-oyl-CoA + CoA <=> 3-Oxopregnene-20-carboxyl-CoA + Acetyl-CoA (R13471, EC 2.3.1.16). Catalysed by acetyl-CoA acyltransferase: Bcer98_3596.
* 3-[(3aS,4S,5R,7aS)-5-Hydroxy-7a-methyl-1-oxooctahydro-1H-inden-4-yl]-3-oxopropanoyl-CoA <=> (3aS,4S,5R,7aS)-5-Hydroxy-7a-methyl-1-oxooctahydro-1H-indene-4-carboxyl-CoA + Acetyl-CoA. 3-[(3aS,4S,5R,7aS)-5-Hydroxy-7a-methyl-1-oxooctahydro-1H-inden-4-yl]-3-oxopropanoyl-CoA + CoA <=> (3aS,4S,5R,7aS)-5-Hydroxy-7a-methyl-1-oxooctahydro-1H-indene-4-carboxyl-CoA + Acetyl-CoA (R13479, EC 2.3.1.16). Catalysed by acetyl-CoA acyltransferase: Bcer98_3596.
* 9-Carboxy-6-methyl-3,7-dioxononanoyl-CoA <=> 7-Carboxy-4-methyl-5-oxoheptanoyl-CoA. 9-Carboxy-6-methyl-3,7-dioxononanoyl-CoA + CoA <=> 7-Carboxy-4-methyl-5-oxoheptanoyl-CoA + Acetyl-CoA (R13483, EC 2.3.1.16). Catalysed by acetyl-CoA acyltransferase: Bcer98_3596.

Modules complete in this genome
* Pentose phosphate pathway, non-oxidative phase, fructose-6P => ribose-5P (M00007)
* Phosphate acetyltransferase-acetate kinase pathway, acetyl-CoA => acetate (M00579)
* Methylcitrate cycle (M00982)
